Amino sugar and nucleotide sugar metabolism - Wolbachia endosymbiont of Delia radicum
KEGG pathway wej00520
Organism: Wolbachia endosymbiont of Delia radicum (Prokaryotes > Bacteria > Alphaproteobacteria > Wolbachia)
Projected from a reference pathway through KEGG orthologs, so not all of it need apply to this organism.
Class: Metabolism > Glycan biosynthesis and metabolism

[UDP-MurNAc biosynthesis, Fru-6P => UDP-MurNAc (module M00995, partly present)]
1) D-Fructose 6-phosphate => D-Glucosamine 6-phosphate. L-Glutamine + D-Fructose 6-phosphate <=> L-Glutamate + D-Glucosamine 6-phosphate (R00768, EC 2.6.1.16). Catalysed by glutamine---fructose-6-phosphate transaminase (isomerizing): glmS (L2227_03035).
2) D-Glucosamine 6-phosphate <=> alpha-D-Glucosamine 1-phosphate. Reaction R02060. No gene is listed for this step.
3) alpha-D-Glucosamine 1-phosphate => N-Acetyl-alpha-D-glucosamine 1-phosphate. Acetyl-CoA + alpha-D-Glucosamine 1-phosphate <=> CoA + N-Acetyl-alpha-D-glucosamine 1-phosphate (R05332, EC 2.3.1.157). Catalysed by bifunctional UDP-N-acetylglucosamine pyrophosphorylase / glucosamine-1-phosphate N-acetyltransferase: glmU (L2227_03425).
4) N-Acetyl-alpha-D-glucosamine 1-phosphate => UDP-N-acetyl-alpha-D-glucosamine. UTP + N-Acetyl-alpha-D-glucosamine 1-phosphate <=> Diphosphate + UDP-N-acetyl-alpha-D-glucosamine (R00416, EC 2.7.7.23). Catalysed by bifunctional UDP-N-acetylglucosamine pyrophosphorylase / glucosamine-1-phosphate N-acetyltransferase: glmU.
5) UDP-N-acetyl-alpha-D-glucosamine => UDP-N-acetyl-3-(1-carboxyvinyl)-D-glucosamine. Phosphoenolpyruvate + UDP-N-acetyl-alpha-D-glucosamine <=> UDP-N-acetyl-3-(1-carboxyvinyl)-D-glucosamine + Orthophosphate (R00660, EC 2.5.1.7). Catalysed by UDP-N-acetylglucosamine 1-carboxyvinyltransferase: murA (L2227_05940).
6) UDP-N-acetyl-3-(1-carboxyvinyl)-D-glucosamine => UDP-N-acetylmuramate. UDP-N-acetylmuramate + NAD+ <=> UDP-N-acetyl-3-(1-carboxyvinyl)-D-glucosamine + NADH + H+ (R03191, EC 1.3.1.98). Catalysed by UDP-N-acetylmuramate dehydrogenase: murB (L2227_03055). Alternatively: UDP-N-acetylmuramate + NADP+ <=> UDP-N-acetyl-3-(1-carboxyvinyl)-D-glucosamine + NADPH + H+ (R03192, EC 1.3.1.98). Catalysed by UDP-N-acetylmuramate dehydrogenase: murB.

[Further reactions]
- UDP-glucose => UDP-glucuronate. UDP-glucose + H2O + 2 NAD+ <=> UDP-glucuronate + 2 NADH + 2 H+ (R00286, EC 1.1.1.22). Catalysed by UDPglucose 6-dehydrogenase: L2227_01860, L2227_02865.
- D-Mannose 6-phosphate <=> D-Mannose 1-phosphate (R01818, EC 5.4.2.8). Catalysed by phosphomannomutase: L2227_00690.
